A KEGG organism pathway
Organism: Achromobacter sp. AONIH1 (Prokaryotes > Bacteria > Betaproteobacteria > Achromobacter)
Genes are placed on KEGG's reference pathway by orthology. The organism may not use every step.

Reaction sequence 1
(1) L-Tyrosine <=> 3-(4-Hydroxyphenyl)pyruvate. L-Tyrosine + 2-Oxoglutarate <=> 3-(4-Hydroxyphenyl)pyruvate + L-Glutamate (R00734, EC 2.6.1.1, 2.6.1.57, 2.6.1.9). Catalysed by aspartate aminotransferase: C2U31_07800, C2U31_05205; histidinol-phosphate aminotransferase: C2U31_25370, C2U31_14175, C2U31_05905; aromatic-amino-acid transaminase: C2U31_23850.
(2) 3-(4-Hydroxyphenyl)pyruvate => Homogentisate. 3-(4-Hydroxyphenyl)pyruvate + Oxygen <=> Homogentisate + CO2 (R02521, EC 1.13.11.27). Catalysed by 4-hydroxyphenylpyruvate dioxygenase: hppD (C2U31_08660).
(3) Homogentisate => 4-Maleylacetoacetate. Homogentisate + Oxygen <=> 4-Maleylacetoacetate (R02519, EC 1.13.11.5). Catalysed by homogentisate 1,2-dioxygenase: C2U31_00185.
(4) 4-Maleylacetoacetate <=> 4-Fumarylacetoacetate (R03181, EC 5.2.1.2). Catalysed by maleylacetoacetate isomerase: maiA (C2U31_14430), maiA (C2U31_07430), maiA (C2U31_25635).
(5) 4-Fumarylacetoacetate => Acetoacetate + Fumarate. Acetoacetate + Fumarate <=> 4-Fumarylacetoacetate + H2O (R01364, EC 3.7.1.2). Catalysed by fumarylacetoacetase: fahA (C2U31_00190); fumarylacetoacetate (FAA) hydrolase: C2U31_25630.

Reaction sequence 2 (genes listed for only part of it)
(1) 3,4-Dihydroxyphenylacetate <=> 2-Hydroxy-5-carboxymethylmuconate semialdehyde. 3,4-Dihydroxyphenylacetate + Oxygen <=> 2-Hydroxy-5-carboxymethylmuconate semialdehyde (R03303, EC 1.13.11.15). Catalysed by 3,4-dihydroxyphenylacetate 2,3-dioxygenase: hpaD (C2U31_24560).
(2) 2-Hydroxy-5-carboxymethylmuconate semialdehyde <=> 5-Carboxymethyl-2-hydroxymuconate. 2-Hydroxy-5-carboxymethylmuconate semialdehyde + NAD+ + H2O <=> 5-Carboxymethyl-2-hydroxymuconate + NADH + H+ (R04418, EC 1.2.1.60). Catalysed by 5-carboxymethyl-2-hydroxymuconic-semialdehyde dehydrogenase: hpaE (C2U31_21645), hpaE (C2U31_24565).
(3) 5-Carboxymethyl-2-hydroxymuconate => 5-Carboxy-2-oxohept-3-enedioate. Reaction R04379. No gene is listed for this step.
(4) 5-Carboxy-2-oxohept-3-enedioate => 2-Hydroxyhepta-2,4-dienedioate. 5-Carboxy-2-oxohept-3-enedioate <=> 2-Hydroxyhepta-2,4-dienedioate + CO2 (R04380, EC 4.1.1.68). Catalysed by 5-oxopent-3-ene-1,2,5-tricarboxylate decarboxylase / 2-hydroxyhepta-2,4-diene-1,7-dioate isomerase: C2U31_24570, C2U31_24575.
(5) 2-Hydroxyhepta-2,4-dienedioate <=> 2-Oxohept-3-enedioate. 2-Oxohept-3-enedioate <=> 2-Hydroxyhepta-2,4-dienedioate (R04134, EC 5.3.3.-). Catalysed by 5-oxopent-3-ene-1,2,5-tricarboxylate decarboxylase / 2-hydroxyhepta-2,4-diene-1,7-dioate isomerase: C2U31_24570, C2U31_24575.

Further reactions
3,4-Dihydroxyphenylacetaldehyde => 3,4-Dihydroxyphenylacetate. 3,4-Dihydroxyphenylacetaldehyde + NAD+ + H2O <=> 3,4-Dihydroxyphenylacetate + NADH + H+ (R03300, EC 1.2.1.39). Catalysed by phenylacetaldehyde dehydrogenase: C2U31_25700.
4-Hydroxyphenylacetaldehyde <=> 4-Hydroxyphenylacetate. 4-Hydroxyphenylacetaldehyde + NAD+ + H2O <=> 4-Hydroxyphenylacetate + NADH + H+ (R02695, EC 1.2.1.39). Catalysed by phenylacetaldehyde dehydrogenase: C2U31_25700.
2,5-Dihydroxybenzoate => Maleylpyruvate. 2,5-Dihydroxybenzoate + Oxygen <=> Maleylpyruvate (R02656, EC 1.13.11.4). Catalysed by gentisate 1,2-dioxygenase: C2U31_07050, gtdA (C2U31_07440), C2U31_22485.
3-Fumarylpyruvate => Pyruvate + Fumarate. 3-Fumarylpyruvate + H2O <=> Fumarate + Pyruvate (R01085, EC 3.7.1.20, 3.7.1.5). Catalysed by acylpyruvate hydrolase: C2U31_30085; fumarylpyruvate hydrolase: C2U31_14965, C2U31_07435.
4-Hydroxyphenylacetaldehyde => 4-Hydroxyphenylethanol. 4-Hydroxyphenylethanol + NAD+ <=> 4-Hydroxyphenylacetaldehyde + NADH + H+ (R04304, EC 1.1.1.90). Catalysed by aryl-alcohol dehydrogenase: C2U31_10400.
2-Hydroxyhepta-2,4-dienedioate => 2,4-Dihydroxyhept-2-enedioate. 2-Hydroxyhepta-2,4-dienedioate + H2O <=> 2,4-Dihydroxyhept-2-enedioate (R06897, EC 4.2.1.-). Catalysed by 2-oxo-hept-3-ene-1,7-dioate hydratase: hpaH (C2U31_20035), hpaH (C2U31_24580).
2,4-Dihydroxyhept-2-enedioate => Succinate semialdehyde. Succinate semialdehyde + Pyruvate <=> 2,4-Dihydroxyhept-2-enedioate (R01647, EC 4.1.2.52). Catalysed by 4-hydroxy-2-oxoheptanedioate aldolase: C2U31_08550, hpaI (C2U31_24585).
Succinate semialdehyde => Succinate. Succinate semialdehyde + NAD+ + H2O <=> Succinate + NADH + H+ (R00713, EC 1.2.1.16). Catalysed by succinate-semialdehyde dehydrogenase / glutarate-semialdehyde dehydrogenase: C2U31_04370, gabD (C2U31_26025).
Succinate semialdehyde => Succinate. Succinate semialdehyde + NADP+ + H2O <=> Succinate + NADPH + H+ (R00714, EC 1.2.1.16, 1.2.1.79). Catalysed by succinate-semialdehyde dehydrogenase / glutarate-semialdehyde dehydrogenase: C2U31_04370, gabD.
2-Oxohept-3-enedioate => 2,4-Dihydroxyhept-2-enedioate. 2-Oxohept-3-enedioate + H2O <=> 2,4-Dihydroxyhept-2-enedioate (R04132, EC 4.2.1.-). Catalysed by 2-oxo-hept-3-ene-1,7-dioate hydratase: hpaH.
3,4-Dihydroxyphenylethyleneglycol <=> 3,4-Dihydroxymandelaldehyde. 3,4-Dihydroxyphenylethyleneglycol + NAD+ <=> 3,4-Dihydroxymandelaldehyde + NADH + H+ (R04880, EC 1.1.1.1). Catalysed by S-(hydroxymethyl)glutathione dehydrogenase / alcohol dehydrogenase: C2U31_10540, C2U31_06405; alcohol dehydrogenase, propanol-preferring: C2U31_27850, C2U31_20215, C2U31_20600.

This pathway is Tyrosine metabolism - Achromobacter sp. AONIH1.
KEGG pathway achr00350
Class: Metabolism > Amino acid metabolism

Modules complete in this genome
Tyrosine degradation, tyrosine => homogentisate (M00044)
